A KEGG organism pathway
Organism: Oleiharenicola sp. Vm1 (Prokaryotes > Bacteria > Verrucomicrobiota > Oleiharenicola)
Projected from a reference pathway through KEGG orthologs, so not all of it need apply to this organism.
Only part of this genome's gene assignments is listed here.

Reaction sequence 1:
Step 1: beta-D-Glucose 6-phosphate <=> D-Glucono-1,5-lactone 6-phosphate. beta-D-Glucose 6-phosphate + NADP+ <=> D-Glucono-1,5-lactone 6-phosphate + NADPH + H+ (R02736, EC 1.1.1.363, 1.1.1.49). Catalysed by glucose-6-phosphate 1-dehydrogenase: zwf (ACMYLB_14875). Alternatively: beta-D-Glucose 6-phosphate + NAD+ <=> D-Glucono-1,5-lactone 6-phosphate + NADH + H+ (R10907, EC 1.1.1.363). Catalysed by glucose-6-phosphate 1-dehydrogenase: zwf.
Step 2: D-Glucono-1,5-lactone 6-phosphate <=> 6-Phospho-D-gluconate. D-Glucono-1,5-lactone 6-phosphate + H2O <=> 6-Phospho-D-gluconate (R02035, EC 3.1.1.31). Catalysed by 6-phosphogluconolactonase: pgl (ACMYLB_14865).
Step 3: 6-Phospho-D-gluconate <=> D-Ribulose 5-phosphate. 6-Phospho-D-gluconate + NADP+ <=> D-Ribulose 5-phosphate + CO2 + NADPH + H+ (R01528, EC 1.1.1.44). Catalysed by 6-phosphogluconate dehydrogenase: gndA (ACMYLB_01845). Alternatively: 6-Phospho-D-gluconate + NAD+ <=> D-Ribulose 5-phosphate + CO2 + NADH + H+ (R10221, EC 1.1.1.343). Catalysed by 6-phosphogluconate dehydrogenase: gndA.

Reaction sequence 2 (genes listed for only part of it):
Step 1: D-Fructose 6-phosphate + D-Glyceraldehyde 3-phosphate <=> D-Erythrose 4-phosphate + D-Xylulose 5-phosphate (R01067, EC 2.2.1.1). Catalysed by transketolase: ACMYLB_13020, tkt (ACMYLB_16580), ACMYLB_18790.
Step 2: D-Erythrose 4-phosphate + D-Fructose 6-phosphate <=> Sedoheptulose 7-phosphate + D-Glyceraldehyde 3-phosphate. Sedoheptulose 7-phosphate + D-Glyceraldehyde 3-phosphate <=> D-Erythrose 4-phosphate + D-Fructose 6-phosphate (R08575, EC 2.2.1.2). Catalysed by transaldolase: tal (ACMYLB_20555).
Step 3: Sedoheptulose 7-phosphate + D-Glyceraldehyde 3-phosphate <=> D-Ribose 5-phosphate + D-Xylulose 5-phosphate (R01641, EC 2.2.1.1). Catalysed by transketolase: ACMYLB_13020, tkt, ACMYLB_18790.
Step 4: D-Xylulose 5-phosphate <=> D-Ribulose 5-phosphate. Reaction R01529.
Step 5: D-Ribulose 5-phosphate <=> D-Ribose 5-phosphate. D-Ribose 5-phosphate <=> D-Ribulose 5-phosphate (R01056, EC 5.3.1.6). Catalysed by ribose 5-phosphate isomerase B: rpiB (ACMYLB_15275).

Reaction sequence 3:
Step 1: Acetyl-CoA <=> Acetyl phosphate. Acetyl-CoA + Orthophosphate <=> CoA + Acetyl phosphate (R00230, EC 2.3.1.8). Catalysed by putative phosphotransacetylase: pduL (ACMYLB_15430).
Step 2: Acetyl phosphate <=> Acetate. ATP + Acetate <=> ADP + Acetyl phosphate (R00315, EC 2.7.2.1). Catalysed by acetate kinase: ACMYLB_15445.

Reaction sequence 4 (genes listed for only part of it):
Step 1: CO2 + D-Ribulose 1,5-bisphosphate <=> 3-Phospho-D-glycerate. Reaction R00024.
Step 2: 3-Phospho-D-glycerate <=> 3-Phospho-D-glyceroyl phosphate. ATP + 3-Phospho-D-glycerate <=> ADP + 3-Phospho-D-glyceroyl phosphate (R01512, EC 2.7.2.3). Catalysed by phosphoglycerate kinase: pgk (ACMYLB_15780).
Step 3: 3-Phospho-D-glyceroyl phosphate <=> D-Glyceraldehyde 3-phosphate. D-Glyceraldehyde 3-phosphate + Orthophosphate + NAD+ <=> 3-Phospho-D-glyceroyl phosphate + NADH + H+ (R01061, EC 1.2.1.12). Catalysed by glyceraldehyde 3-phosphate dehydrogenase (phosphorylating): gap (ACMYLB_15785).
Step 4: D-Glyceraldehyde 3-phosphate <=> Glycerone phosphate (R01015, EC 5.3.1.1). Catalysed by triosephosphate isomerase (TIM): tpiA (ACMYLB_15775).
Step 5: D-Glyceraldehyde 3-phosphate + Glycerone phosphate <=> D-Fructose 1,6-bisphosphate. Reaction R01068.
Step 6: D-Fructose 1,6-bisphosphate <=> D-Fructose 6-phosphate. D-Fructose 1,6-bisphosphate + H2O <=> D-Fructose 6-phosphate + Orthophosphate (R00762, EC 3.1.3.11). Catalysed by fructose-1,6-bisphosphatase II: glpX (ACMYLB_08355).
Step 7: D-Fructose 6-phosphate + D-Glyceraldehyde 3-phosphate <=> D-Erythrose 4-phosphate + D-Xylulose 5-phosphate. Reaction R01067 (ACMYLB_13020, tkt, ACMYLB_18790), as in step 1 of reaction sequence 2.
Step 8: D-Erythrose 4-phosphate + Glycerone phosphate <=> Sedoheptulose 1,7-bisphosphate. Reaction R01829.
Step 9: From the product of step 7: D-Erythrose 4-phosphate + D-Fructose 6-phosphate <=> Sedoheptulose 7-phosphate + D-Glyceraldehyde 3-phosphate. Reaction R08575 (tal), as in step 2 of reaction sequence 2.
Step 10: From the product of step 8: Sedoheptulose 1,7-bisphosphate <=> Sedoheptulose 7-phosphate. Reaction R01845.
Step 11: Sedoheptulose 7-phosphate + D-Glyceraldehyde 3-phosphate <=> D-Ribose 5-phosphate + D-Xylulose 5-phosphate. Reaction R01641 (ACMYLB_13020, tkt, ACMYLB_18790), as in step 3 of reaction sequence 2.
Step 12: D-Ribose 5-phosphate <=> D-Ribulose 5-phosphate. Reaction R01056 (rpiB), as in step 5 of reaction sequence 2.
Step 13: From the product of step 11: D-Xylulose 5-phosphate <=> D-Ribulose 5-phosphate. Reaction R01529.
Step 14: D-Ribulose 5-phosphate <=> D-Ribulose 1,5-bisphosphate. Reaction R01523.

Reaction sequence 5 (genes listed for only part of it):
Step 1: Phosphoenolpyruvate <=> Oxaloacetate. Orthophosphate + Oxaloacetate <=> H2O + Phosphoenolpyruvate + CO2 (R00345, EC 4.1.1.31). Catalysed by phosphoenolpyruvate carboxylase: ppc (ACMYLB_14570).
Step 2: Oxaloacetate <=> (S)-Malate. Reaction R00343.
Step 3: (S)-Malate <=> Pyruvate + CO2. Reaction R00216.
Step 4: Pyruvate <=> Phosphoenolpyruvate. ATP + Pyruvate + Orthophosphate <=> AMP + Phosphoenolpyruvate + Diphosphate (R00206, EC 2.7.9.1). Catalysed by pyruvate, orthophosphate dikinase: ppdK (ACMYLB_07600).

Further reactions:
- Acetyl-CoA <=> Malonyl-CoA. ATP + Acetyl-CoA + HCO3- <=> ADP + Orthophosphate + Malonyl-CoA (R00742, EC 6.4.1.2). Catalysed by acetyl-CoA carboxylase, biotin carboxylase subunit: accC (ACMYLB_17110); acetyl-CoA carboxylase carboxyl transferase subunit beta: accD (ACMYLB_10305); acetyl-CoA carboxylase biotin carboxyl carrier protein: accB (ACMYLB_17105).
- Acetyl-CoA <=> Pyruvate. 2 Reduced ferredoxin + Acetyl-CoA + CO2 + 2 H+ <=> 2 Oxidized ferredoxin + Pyruvate + CoA (R01196, EC 1.2.7.1). Catalysed by pyruvate-ferredoxin/flavodoxin oxidoreductase: nifJ (ACMYLB_08095).
- Acetyl-CoA <=> Pyruvate. Pyruvate + CoA + Oxidized flavodoxin <=> Acetyl-CoA + CO2 + Reduced flavodoxin (R10866, EC 1.2.8.1). Catalysed by pyruvate-ferredoxin/flavodoxin oxidoreductase: nifJ.
- Succinate <=> Succinyl-CoA. ATP + Succinate + CoA <=> ADP + Orthophosphate + Succinyl-CoA (R00405, EC 6.2.1.5). Catalysed by succinyl-CoA synthetase alpha subunit: sucD (ACMYLB_09570); succinyl-CoA synthetase beta subunit: sucC (ACMYLB_09575).
- (S)-2-Hydroxyglutarate <=> 2-Oxoglutarate. (S)-2-Hydroxyglutarate + Quinone <=> 2-Oxoglutarate + Hydroquinone (R12217, EC 1.1.5.13). Catalysed by (S)-2-hydroxyglutarate dehydrogenase: lhgO (ACMYLB_10705).
- Glycine <=> L-Serine. 5,10-Methylenetetrahydrofolate + Glycine + H2O <=> Tetrahydrofolate + L-Serine (R00945, EC 2.1.2.1). Catalysed by glycine hydroxymethyltransferase: glyA (ACMYLB_19190).
- Acetate <=> Acetyl-CoA. ATP + Acetate + CoA <=> AMP + Diphosphate + Acetyl-CoA (R00235, EC 6.2.1.1). Catalysed by acetyl-CoA synthetase: acs (ACMYLB_13370).
- 10-Formyltetrahydrofolate <=> 5,10-Methenyltetrahydrofolate. 5,10-Methenyltetrahydrofolate + H2O <=> 10-Formyltetrahydrofolate + H+ (R01655, EC 3.5.4.9). Catalysed by methylenetetrahydrofolate dehydrogenase (NADP+) / methenyltetrahydrofolate cyclohydrolase: folD (ACMYLB_08305).
- 5,10-Methenyltetrahydrofolate <=> 5,10-Methylenetetrahydrofolate. 5,10-Methylenetetrahydrofolate + NADP+ <=> 5,10-Methenyltetrahydrofolate + NADPH (R01220, EC 1.5.1.5). Catalysed by methylenetetrahydrofolate dehydrogenase (NADP+) / methenyltetrahydrofolate cyclohydrolase: folD.
- 5,10-Methylenetetrahydrofolate <=> 5-Methyltetrahydrofolate. 5-Methyltetrahydrofolate + NAD+ <=> 5,10-Methylenetetrahydrofolate + NADH + H+ (R07168, EC 1.5.1.54). Catalysed by methylenetetrahydrofolate reductase (NADH): metF (ACMYLB_15230).
- L-Aspartate <=> 4-Phospho-L-aspartate. ATP + L-Aspartate <=> ADP + 4-Phospho-L-aspartate (R00480, EC 2.7.2.4). Catalysed by aspartate kinase: ACMYLB_15625.
- L-Ribulose 5-phosphate <=> D-Xylulose 5-phosphate (R05850, EC 5.1.3.4). Catalysed by L-ribulose-5-phosphate 4-epimerase: araD (ACMYLB_12950).
- D-Galacturonate <=> D-Tagaturonate (R01983, EC 5.3.1.12). Catalysed by glucuronate isomerase: uxaC (ACMYLB_10170).
- Sulfate <=> Adenylyl sulfate. ATP + Sulfate <=> Diphosphate + Adenylyl sulfate (R00529, EC 2.7.7.4). Catalysed by sulfate adenylyltransferase subunit 2: cysD (ACMYLB_09215).
- Nitrite <=> Nitric oxide. Nitric oxide + H2O + Ferricytochrome c <=> Nitrite + Ferrocytochrome c + H+ (R00783, EC 1.7.2.1). Catalysed by nitrite reductase (NO-forming): nirK (ACMYLB_03810).
- Nitrite <=> Nitric oxide. Nitric oxide + H2O + Oxidized azurin <=> Nitrite + Reduced azurin + H+ (R00785, EC 1.7.2.1). Catalysed by nitrite reductase (NO-forming): nirK.
- Nitrite <=> Ammonia. Ammonia + 2 H2O + 6 Ferricytochrome c <=> Nitrite + 6 Ferrocytochrome c + 6 H+ (R05712, EC 1.7.2.2). Catalysed by cytochrome c nitrite reductase small subunit: nrfH (ACMYLB_05705).
- Pyruvate <=> Phosphoenolpyruvate. ATP + Pyruvate <=> ADP + Phosphoenolpyruvate (R00200, EC 2.7.1.40). Catalysed by pyruvate kinase: pyk (ACMYLB_19815).
- Pyruvate <=> Acetyl-CoA. Pyruvate + CoA + NAD+ <=> Acetyl-CoA + CO2 + NADH + H+ (R00209, EC 1.2.1.104). Catalysed by pyruvate dehydrogenase E1 component subunit alpha: pdhA (ACMYLB_15000).
- L-Glutamate <=> L-Glutamine. 2 L-Glutamate + 2 Oxidized ferredoxin <=> L-Glutamine + 2-Oxoglutarate + 2 Reduced ferredoxin + 2 H+ (R00021, EC 1.4.7.1). Catalysed by glutamate synthase (ferredoxin): gltB (ACMYLB_04515).
- 2-Oxoglutarate <=> Succinyl-CoA. 2-Oxoglutarate + CoA + NAD+ <=> Succinyl-CoA + CO2 + NADH + H+ (R08549, EC 1.2.1.105). Catalysed by 2-oxoglutarate dehydrogenase E2 component (dihydrolipoamide succinyltransferase): odhB (ACMYLB_15250).
- 5-Aminolevulinate <=> Porphobilinogen. 2 5-Aminolevulinate <=> Porphobilinogen + 2 H2O (R00036, EC 4.2.1.24). Catalysed by porphobilinogen synthase: hemB (ACMYLB_09155).
- Porphobilinogen <=> Hydroxymethylbilane. 4 Porphobilinogen + H2O <=> Hydroxymethylbilane + 4 Ammonia (R00084, EC 2.5.1.61). Catalysed by hydroxymethylbilane synthase: hemC (ACMYLB_13280).
- Uroporphyrinogen III <=> Precorrin 2. 2 S-Adenosyl-L-methionine + Uroporphyrinogen III <=> 2 S-Adenosyl-L-homocysteine + Precorrin 2 (R03194, EC 2.1.1.107). Catalysed by uroporphyrin-III C-methyltransferase: cobA (ACMYLB_02430), cobA (ACMYLB_09200).
- L-Serine <=> O-Acetyl-L-serine. L-Serine + Acetyl-CoA <=> O-Acetyl-L-serine + CoA (R00586, EC 2.3.1.30). Catalysed by serine O-acetyltransferase: epsC (ACMYLB_09235).
- L-Serine <=> 5,10-Methylenetetrahydromethanopterin. L-Serine + 5,6,7,8-Tetrahydromethanopterin <=> 5,10-Methylenetetrahydromethanopterin + Glycine + H2O (R09099, EC 2.1.2.1). Catalysed by glycine hydroxymethyltransferase: glyA.
- 2-Phospho-D-glycerate <=> 3-Phospho-D-glycerate (R01518, EC 5.4.2.12). Catalysed by 2,3-bisphosphoglycerate-independent phosphoglycerate mutase: gpmI (ACMYLB_09070).
- D-Gluconic acid <=> 6-Phospho-D-gluconate. ATP + D-Gluconic acid <=> ADP + 6-Phospho-D-gluconate (R01737, EC 2.7.1.12). Catalysed by gluconokinase: ACMYLB_10005.
- 2-Dehydro-3-deoxy-D-gluconate <=> (4S)-4,6-Dihydroxy-2,5-dioxohexanoate. 2-Dehydro-3-deoxy-D-gluconate + NAD+ <=> (4S)-4,6-Dihydroxy-2,5-dioxohexanoate + NADH + H+ (R01542, EC 1.1.1.127). Catalysed by 2-dehydro-3-deoxy-D-gluconate 5-dehydrogenase: kduD (ACMYLB_10130).
- Methanethiol <=> Dimethyl sulfide. S-Adenosyl-L-methionine + Methanethiol <=> S-Adenosyl-L-homocysteine + Dimethyl sulfide (R11546, EC 2.1.1.334). Catalysed by methanethiol S-methyltransferase: mddA (ACMYLB_20105).
- beta-D-Glucose <=> beta-D-Glucose 6-phosphate. Polyphosphate + beta-D-Glucose <=> Polyphosphate + beta-D-Glucose 6-phosphate (R02187, EC 2.7.1.63). Catalysed by polyphosphate glucokinase: ppgK (ACMYLB_18020).
- alpha-D-Glucose <=> alpha-D-Glucose 6-phosphate. Polyphosphate + alpha-D-Glucose <=> Polyphosphate + alpha-D-Glucose 6-phosphate (R02189, EC 2.7.1.63). Catalysed by polyphosphate glucokinase: ppgK.
- D-Glucuronate <=> D-Fructuronate (R01482, EC 5.3.1.12). Catalysed by glucuronate isomerase: uxaC.
- Pyridoxamine <=> Pyridoxal. Pyridoxamine + H2O + Oxygen <=> Pyridoxal + Ammonia + Hydrogen peroxide (R01710, EC 1.4.3.5). Catalysed by pyridoxamine 5'-phosphate oxidase: pdxH (ACMYLB_13690).
- Pyridoxine <=> Pyridoxal. Pyridoxine + Oxygen <=> Pyridoxal + Hydrogen peroxide (R01711, EC 1.4.3.5). Catalysed by pyridoxamine 5'-phosphate oxidase: pdxH.
- L-Homoserine <=> O-Phospho-L-homoserine. ATP + L-Homoserine <=> ADP + O-Phospho-L-homoserine (R01771, EC 2.7.1.39). Catalysed by homoserine kinase: thrB (ACMYLB_15635).
- O-Phospho-L-homoserine <=> L-Threonine. O-Phospho-L-homoserine + H2O <=> L-Threonine + Orthophosphate (R01466, EC 4.2.3.1). Catalysed by threonine synthase: thrC (ACMYLB_15620).
- Pectin <=> Pectate. Pectin + n H2O <=> n Methanol + Pectate (R02362, EC 3.1.1.11). Catalysed by pectinesterase: ACMYLB_10120.
- LL-2,6-Diaminoheptanedioate <=> meso-2,6-Diaminoheptanedioate (R02735, EC 5.1.1.7). Catalysed by diaminopimelate epimerase: dapF (ACMYLB_00315), dapF (ACMYLB_11930).
- D-Allose 6-phosphate <=> D-Allulose 6-phosphate (R09030, EC 5.3.1.6). Catalysed by ribose 5-phosphate isomerase B: rpiB.
- 2,3,4,5-Tetrahydrodipicolinate <=> (2S,4S)-4-Hydroxy-2,3,4,5-tetrahydrodipicolinate. 2,3,4,5-Tetrahydrodipicolinate + NAD+ + H2O <=> (2S,4S)-4-Hydroxy-2,3,4,5-tetrahydrodipicolinate + NADH + H+ (R04198, EC 1.17.1.8). Catalysed by 4-hydroxy-tetrahydrodipicolinate reductase: dapB (ACMYLB_12105).
- 2,3,4,5-Tetrahydrodipicolinate <=> (2S,4S)-4-Hydroxy-2,3,4,5-tetrahydrodipicolinate. 2,3,4,5-Tetrahydrodipicolinate + NADP+ + H2O <=> (2S,4S)-4-Hydroxy-2,3,4,5-tetrahydrodipicolinate + NADPH + H+ (R04199, EC 1.17.1.8). Catalysed by 4-hydroxy-tetrahydrodipicolinate reductase: dapB.
- 2,4-Diamino-6-nitrotoluene <=> 2,4-Diamino-6-hydroxylaminotoluene (R08034, EC 1.12.99.6). Catalysed by hydrogenase small subunit: ACMYLB_09385.

The pathway described above: Microbial metabolism in diverse environments - Oleiharenicola sp. Vm1
KEGG pathway olv01120
Class: Pathway map

Modules complete in this genome:
- Pentose phosphate pathway, oxidative phase, glucose-6P => ribulose-5P (M00006)
- Pentose phosphate pathway, non-oxidative phase, fructose-6P => ribose-5P (M00007)
- Assimilatory sulfate reduction, sulfate => H2S (M00176)
- Phosphate acetyltransferase-acetate kinase pathway, acetyl-CoA => acetate (M00579)
